Pathway: Nitrogen cycle - Paenibacillus sp. FSL R5-0912
KEGG pathway paeq01310
Organism: Paenibacillus sp. FSL R5-0912 (Prokaryotes > Bacteria > Bacilli > Paenibacillus)
Genes are placed on KEGG's reference pathway by orthology. The organism may not use every step.
Class: Pathway map

This map is essentially the same as map00910 Nitrogen metabolism, but an emphasis here is how chemical compounds are transformed as a biogeochemical cycle and how different microorganisms are involved in specific transformation processes represented by KEGG module M numbers. They include: nitrogen fixation of converting atmospheric nitrogen to ammonia by diazotrophs, such as Rhizobium and Klebsiella, nitrification or oxidation of ammonia to nitrite and nitrate by denitrifying bacteria, such as Nitrosospira, denitrification or reduction of nitrate ultimately to molecular nitrogen by denitrifying bacteria, such as Pseudomonas, dissimilatory nitrate reduction from nitrate to ammonia by many bacteria including Enterobacteria, and annamox or anaerobic ammonium oxidation for conversion of nitrite and ammonium ion directly to molecular nitrogen by certain Planctomycetota. In the nitrogen cycle, eukaryotes are involved only in the energy-consuming assimilatory nitrate reduction. More details of organism groups responsible for each transformation step can be viewed from Taxonomy mapping.

## Dissimilatory nitrate reduction, nitrate => ammonia (module M00530, partly present)
(1) Nitrate => Nitrite. Nitrite + Acceptor + H2O <=> Nitrate + Reduced acceptor (R00798, EC 1.7.99.-). Catalysed by nitrate reductase / nitrite oxidoreductase, alpha subunit: narZ (R50912_07945); nitrate reductase / nitrite oxidoreductase, beta subunit: narH (R50912_07950); nitrate reductase gamma subunit: R50912_07960. Alternatively: Nitrate + Hydroquinone <=> Nitrite + Quinone + H2O (R09497, EC 1.7.5.1). Catalysed by nitrate reductase / nitrite oxidoreductase, alpha subunit: narZ; nitrate reductase / nitrite oxidoreductase, beta subunit: narH; nitrate reductase gamma subunit: R50912_07960.
(2) Nitrite => Ammonia. Ammonia + 3 NAD+ + 2 H2O <=> Nitrite + 3 NADH + 3 H+ (R00787, EC 1.7.1.4). Catalysed by nitrite reductase [NAD(P)H] small subunit: R50912_16850, R50912_23065; nitrite reductase [NAD(P)H] large subunit: R50912_16845, R50912_23070.

## Further reactions
* Nitrogen => Ammonia. 16 ATP + Nitrogen + 8 Reduced ferredoxin + 8 H+ + 16 H2O <=> 16 Orthophosphate + 16 ADP + 8 Oxidized ferredoxin + 2 Ammonia + Hydrogen (R05185, EC 1.18.6.1). Catalysed by nitrogenase molybdenum-iron protein alpha chain: R50912_27700; nitrogenase iron protein NifH: nifH (R50912_27705); nitrogenase molybdenum-iron protein beta chain: R50912_27695.

## Modules complete in this genome
* Nitrogen fixation, nitrogen => ammonia (M00175)
